A KEGG organism pathway
Organism: Sphingomonas melonis (Prokaryotes > Bacteria > Alphaproteobacteria > Sphingomonas) (part 2 of 2)
Projected from a reference pathway through KEGG orthologs, so not all of it need apply to this organism.

Further reactions
* 2-Oxoglutarate <=> Succinyl-CoA. 2-Oxoglutarate + CoA + NAD+ <=> Succinyl-CoA + CO2 + NADH + H+ (R08549, EC 1.2.1.105). Catalysed by 2-oxoglutarate dehydrogenase E1 component: BJP26_07930; dihydrolipoyl dehydrogenase: BJP26_07940, BJP26_12380; 2-oxoglutarate dehydrogenase E2 component (dihydrolipoamide succinyltransferase): BJP26_07935.
* L-Glutamate <=> L-Glutamyl-tRNA(Glu). tRNA(Glu) + L-Glutamate + ATP <=> L-Glutamyl-tRNA(Glu) + Diphosphate + AMP (R05578, EC 6.1.1.17). Catalysed by glutamyl-tRNA synthetase: BJP26_02845, BJP26_10050.
* 5-Aminolevulinate <=> Porphobilinogen. 2 5-Aminolevulinate <=> Porphobilinogen + 2 H2O (R00036, EC 4.2.1.24). Catalysed by porphobilinogen synthase: BJP26_08985.
* Porphobilinogen <=> Hydroxymethylbilane. 4 Porphobilinogen + H2O <=> Hydroxymethylbilane + 4 Ammonia (R00084, EC 2.5.1.61). Catalysed by hydroxymethylbilane synthase: BJP26_02335.
* Hydroxymethylbilane <=> Uroporphyrinogen III. Hydroxymethylbilane <=> Uroporphyrinogen III + H2O (R03165, EC 4.2.1.75). Catalysed by uroporphyrinogen-III synthase: BJP26_02340.
* Uroporphyrinogen III <=> Precorrin 2. 2 S-Adenosyl-L-methionine + Uroporphyrinogen III <=> 2 S-Adenosyl-L-homocysteine + Precorrin 2 (R03194, EC 2.1.1.107). Catalysed by uroporphyrin-III C-methyltransferase / precorrin-2 dehydrogenase / sirohydrochlorin ferrochelatase: BJP26_01490; uroporphyrin-III C-methyltransferase: BJP26_10620.
* Precorrin 2 <=> Sirohydrochlorin. Precorrin 2 + NAD+ <=> Sirohydrochlorin + NADH + H+ (R03947, EC 1.3.1.76). Catalysed by uroporphyrin-III C-methyltransferase / precorrin-2 dehydrogenase / sirohydrochlorin ferrochelatase: BJP26_01490.
* Isocitrate <=> Glyoxylate. Isocitrate <=> Succinate + Glyoxylate (R00479, EC 4.1.3.1). Catalysed by isocitrate/methylisocitrate lyase: BJP26_06085.
* 3-Phospho-D-glycerate <=> 3-Phosphonooxypyruvate. 3-Phospho-D-glycerate + NAD+ <=> 3-Phosphonooxypyruvate + NADH + H+ (R01513, EC 1.1.1.95). Catalysed by D-3-phosphoglycerate dehydrogenase / 2-oxoglutarate reductase: BJP26_00105.
* D-Ribose 5-phosphate <=> 5-Phospho-alpha-D-ribose 1-diphosphate. ATP + D-Ribose 5-phosphate <=> AMP + 5-Phospho-alpha-D-ribose 1-diphosphate (R01049, EC 2.7.6.1). Catalysed by ribose-phosphate pyrophosphokinase: BJP26_02840.
* L-Serine <=> O-Acetyl-L-serine. L-Serine + Acetyl-CoA <=> O-Acetyl-L-serine + CoA (R00586, EC 2.3.1.30). Catalysed by serine O-acetyltransferase: BJP26_02800, BJP26_16095.
* Hydrogen sulfide + O-Acetyl-L-serine <=> Acetate + L-Cysteine. O-Acetyl-L-serine + Hydrogen sulfide <=> L-Cysteine + Acetate (R00897, EC 2.5.1.47). Catalysed by cysteine synthase: BJP26_08685, BJP26_08815, BJP26_12305.
* L-Serine <=> 5,10-Methylenetetrahydromethanopterin. L-Serine + 5,6,7,8-Tetrahydromethanopterin <=> 5,10-Methylenetetrahydromethanopterin + Glycine + H2O (R09099, EC 2.1.2.1). Catalysed by glycine hydroxymethyltransferase: glyA.
* 2-Phospho-D-glycerate <=> 3-Phospho-D-glycerate (R01518, EC 5.4.2.11). Catalysed by 2,3-bisphosphoglycerate-dependent phosphoglycerate mutase: gpmA (BJP26_02255).
* alpha-D-Glucose 6-phosphate <=> beta-D-Fructose 6-phosphate (R02740, EC 5.3.1.9). Catalysed by glucose-6-phosphate isomerase: BJP26_06410.
* Homogentisate <=> 4-Maleylacetoacetate. Homogentisate + Oxygen <=> 4-Maleylacetoacetate (R02519, EC 1.13.11.5). Catalysed by homogentisate 1,2-dioxygenase: BJP26_01705.
* 4-Maleylacetoacetate <=> 4-Fumarylacetoacetate (R03181, EC 5.2.1.2). Catalysed by maleylacetoacetate isomerase: BJP26_01710.
* Formaldehyde <=> Formate. Formaldehyde + NAD+ + H2O <=> Formate + NADH + H+ (R00604, EC 1.2.1.46). Catalysed by glutathione-independent formaldehyde dehydrogenase: BJP26_15430.
* S-(Hydroxymethyl)glutathione <=> S-Formylglutathione. S-(Hydroxymethyl)glutathione + NAD+ <=> S-Formylglutathione + NADH + H+ (R06983, EC 1.1.1.284). Catalysed by S-(hydroxymethyl)glutathione dehydrogenase / alcohol dehydrogenase: BJP26_10335, BJP26_10675, BJP26_15335, BJP26_15425.
* S-Formylglutathione <=> Formate. S-Formylglutathione + H2O <=> Formate + Glutathione (R00527, EC 3.1.2.12). Catalysed by S-formylglutathione hydrolase: BJP26_10690, BJP26_15415.
* Toluene <=> o-Cresol. Toluene + Oxygen + NADH + H+ <=> o-Cresol + NAD+ + H2O (R03560, EC 1.14.13.243). Catalysed by phenol/toluene 2-monooxygenase (NADH) P3/A3: BJP26_18680; phenol/toluene 2-monooxygenase (NADH) P1/A1: BJP26_18670; phenol/toluene 2-monooxygenase (NADH) P2/A2: BJP26_18675; phenol/toluene 2-monooxygenase (NADH) P4/A4: BJP26_18685; phenol/toluene 2-monooxygenase (NADH) P5/A5: BJP26_18690.
* o-Cresol <=> 2,3-Dihydroxytoluene. o-Cresol + Oxygen + NADH + H+ <=> 2,3-Dihydroxytoluene + NAD+ + H2O (R03608, EC 1.14.13.243). Catalysed by phenol/toluene 2-monooxygenase (NADH) P3/A3: BJP26_18680; phenol/toluene 2-monooxygenase (NADH) P1/A1: BJP26_18670; phenol/toluene 2-monooxygenase (NADH) P2/A2: BJP26_18675; phenol/toluene 2-monooxygenase (NADH) P4/A4: BJP26_18685; phenol/toluene 2-monooxygenase (NADH) P5/A5: BJP26_18690.
* 2-Dehydro-3-deoxy-D-gluconate <=> (4S)-4,6-Dihydroxy-2,5-dioxohexanoate. 2-Dehydro-3-deoxy-D-gluconate + NAD+ <=> (4S)-4,6-Dihydroxy-2,5-dioxohexanoate + NADH + H+ (R01542, EC 1.1.1.127). Catalysed by 2-dehydro-3-deoxy-D-gluconate 5-dehydrogenase: BJP26_13405.
* L-Aspartate 4-semialdehyde <=> (2S,4S)-4-Hydroxy-2,3,4,5-tetrahydrodipicolinate. L-Aspartate 4-semialdehyde + Pyruvate <=> (2S,4S)-4-Hydroxy-2,3,4,5-tetrahydrodipicolinate + H2O (R10147, EC 4.3.3.7). Catalysed by 4-hydroxy-tetrahydrodipicolinate synthase: BJP26_09230.
* 3-Hydroxypimeloyl-CoA <=> 3-Oxopimeloyl-CoA. 3-Hydroxypimeloyl-CoA + NAD+ <=> 3-Oxopimeloyl-CoA + NADH + H+ (R05305, EC 1.1.1.35). Catalysed by 3-hydroxyacyl-CoA dehydrogenase: BJP26_07835, BJP26_10290.
* 3-Oxopimeloyl-CoA <=> Glutaryl-CoA. 3-Oxopimeloyl-CoA + CoA <=> Glutaryl-CoA + Acetyl-CoA (R05586, EC 2.3.1.16). Catalysed by acetyl-CoA acyltransferase: BJP26_07840.
* Dimethylamine <=> Methylamine. Dimethylamine + H2O + Electron-transferring flavoprotein <=> Methylamine + Formaldehyde + Reduced electron-transferring flavoprotein (R01588, EC 1.5.8.1). Catalysed by dimethylamine/trimethylamine dehydrogenase: BJP26_14925.
* Trimethylamine <=> Dimethylamine. Trimethylamine + H2O + Electron-transferring flavoprotein <=> Dimethylamine + Formaldehyde + Reduced electron-transferring flavoprotein (R02511, EC 1.5.8.2). Catalysed by dimethylamine/trimethylamine dehydrogenase: BJP26_14925.
* Xanthine <=> Urate. Xanthine + NAD+ + H2O <=> Urate + NADH + H+ (R02103, EC 1.17.1.4). Catalysed by xanthine dehydrogenase YagR molybdenum-binding subunit: BJP26_07810, BJP26_12865, BJP26_12870; xanthine dehydrogenase YagS FAD-binding subunit: BJP26_07815, BJP26_12860; xanthine dehydrogenase YagT iron-sulfur-binding subunit: BJP26_07820.
* Ammonia <=> L-Glutamine. ATP + L-Glutamate + Ammonia <=> ADP + Orthophosphate + L-Glutamine (R00253, EC 6.3.1.2). Catalysed by glutamine synthetase: BJP26_05990.
* Acrylic acid <=> Acrylamide. Acrylic acid + Ammonia <=> Acrylamide + H2O (R05551, EC 3.5.1.4). Catalysed by amidase: BJP26_10295, BJP26_15985.
* 3'-Phosphoadenylyl sulfate <=> Adenylyl sulfate. 3'-Phosphoadenylyl sulfate + H2O <=> Adenylyl sulfate + Orthophosphate (R00508, EC 3.1.3.7). Catalysed by 3'(2'), 5'-bisphosphate nucleotidase: BJP26_08955.
* O-Succinyl-L-homoserine + Hydrogen sulfide <=> L-Homocysteine + Succinate (R01288, EC 2.5.1.-). Catalysed by O-succinylhomoserine sulfhydrylase: BJP26_05785.
* Thiosulfate <=> Sulfite. Thiosulfate + Cyanide ion <=> Sulfite + Thiocyanate (R01931, EC 2.8.1.1). Catalysed by thiosulfate/3-mercaptopyruvate sulfurtransferase: sseA (BJP26_05685).
* D-Glucose 1-phosphate <=> UDP-glucose. UTP + D-Glucose 1-phosphate <=> Diphosphate + UDP-glucose (R00289, EC 2.7.7.9). Catalysed by UTP--glucose-1-phosphate uridylyltransferase: BJP26_18195.
* UDP-glucose <=> UDP-glucuronate. UDP-glucose + H2O + 2 NAD+ <=> UDP-glucuronate + 2 NADH + 2 H+ (R00286, EC 1.1.1.22). Catalysed by UDPglucose 6-dehydrogenase: BJP26_01085.
* O-Phospho-L-serine <=> L-Serine. O-Phospho-L-serine + H2O <=> L-Serine + Orthophosphate (R00582, EC 3.1.3.3). Catalysed by phosphoserine phosphatase: BJP26_18140.
* Ethanol <=> Acetaldehyde. Ethanol + NADP+ <=> Acetaldehyde + NADPH + H+ (R00746, EC 1.1.1.2). Catalysed by alcohol dehydrogenase (NADP+): BJP26_16990.
* Ethanol <=> Acetaldehyde. Ethanol + NAD+ <=> Acetaldehyde + NADH + H+ (R00754, EC 1.1.1.1). Catalysed by S-(hydroxymethyl)glutathione dehydrogenase / alcohol dehydrogenase: BJP26_10335, BJP26_10675, BJP26_15335, BJP26_15425; alcohol dehydrogenase, propanol-preferring: BJP26_06990, BJP26_19200.
* D-Fructose 1-phosphate <=> Glycerone phosphate. D-Fructose 1-phosphate <=> Glycerone phosphate + D-Glyceraldehyde (R02568, EC 4.1.2.13). Catalysed by fructose-bisphosphate aldolase, class I: BJP26_10210.
* beta-D-Glucose <=> D-Glucono-1,5-lactone. beta-D-Glucose + NAD+ <=> D-Glucono-1,5-lactone + NADH + H+ (R01520, EC 1.1.1.47). Catalysed by glucose 1-dehydrogenase: BJP26_09190.
* D-Glucono-1,5-lactone <=> D-Gluconic acid. D-Glucono-1,5-lactone + H2O <=> D-Gluconic acid (R01519, EC 3.1.1.17). Catalysed by gluconolactonase: BJP26_05195.
* beta-D-Glucose <=> D-Glucono-1,5-lactone. beta-D-Glucose + NADP+ <=> D-Glucono-1,5-lactone + NADPH + H+ (R01521, EC 1.1.1.47). Catalysed by glucose 1-dehydrogenase: BJP26_09190.
* beta-D-Glucose <=> beta-D-Glucose 6-phosphate. ATP + beta-D-Glucose <=> ADP + beta-D-Glucose 6-phosphate (R01600, EC 2.7.1.2). Catalysed by glucokinase: BJP26_09400.
* alpha-D-Glucose <=> alpha-D-Glucose 6-phosphate. ATP + alpha-D-Glucose <=> ADP + alpha-D-Glucose 6-phosphate (R01786, EC 2.7.1.2). Catalysed by glucokinase: BJP26_09400.
* D-Glucose 1-phosphate <=> alpha-D-Glucose 6-phosphate (R00959, EC 5.4.2.2). Catalysed by phosphoglucomutase: BJP26_07970.
* D-Glucuronate <=> D-Fructuronate (R01482, EC 5.3.1.12). Catalysed by glucuronate isomerase: BJP26_13415.
* Pyridoxamine <=> Pyridoxal. Pyridoxamine + H2O + Oxygen <=> Pyridoxal + Ammonia + Hydrogen peroxide (R01710, EC 1.4.3.5). Catalysed by pyridoxamine 5'-phosphate oxidase: BJP26_00035, BJP26_13570.
* Pyridoxine <=> Pyridoxal. Pyridoxine + Oxygen <=> Pyridoxal + Hydrogen peroxide (R01711, EC 1.4.3.5). Catalysed by pyridoxamine 5'-phosphate oxidase: BJP26_00035, BJP26_13570.
* L-Homoserine <=> O-Phospho-L-homoserine. ATP + L-Homoserine <=> ADP + O-Phospho-L-homoserine (R01771, EC 2.7.1.39). Catalysed by homoserine kinase type II: BJP26_01015.
* O-Phospho-L-homoserine <=> L-Threonine. O-Phospho-L-homoserine + H2O <=> L-Threonine + Orthophosphate (R01466, EC 4.2.3.1). Catalysed by threonine synthase: BJP26_00890, BJP26_01640.
* L-Threonine <=> Glycine. L-Threonine <=> Glycine + Acetaldehyde (R00751, EC 4.1.2.48). Catalysed by threonine aldolase: BJP26_02455, BJP26_12695.
* L-Homoserine <=> L-Aspartate 4-semialdehyde. L-Homoserine + NAD+ <=> L-Aspartate 4-semialdehyde + NADH + H+ (R01773, EC 1.1.1.3). Catalysed by homoserine dehydrogenase: BJP26_05715.
* L-Homoserine <=> L-Aspartate 4-semialdehyde. L-Homoserine + NADP+ <=> L-Aspartate 4-semialdehyde + NADPH + H+ (R01775, EC 1.1.1.3). Catalysed by homoserine dehydrogenase: BJP26_05715.
* L-Homoserine <=> O-Succinyl-L-homoserine. Succinyl-CoA + L-Homoserine <=> CoA + O-Succinyl-L-homoserine (R01777, EC 2.3.1.46). Catalysed by homoserine O-acetyltransferase/O-succinyltransferase: BJP26_02940.
* Pectate <=> Digalacturonate. Pectate + H2O <=> Digalacturonate + Pectate (R02360, EC 3.2.1.15). Catalysed by polygalacturonase: BJP26_05430.
* L-Rhamnofuranose <=> L-Rhamnono-1,4-lactone. L-Rhamnofuranose + NAD+ <=> L-Rhamnono-1,4-lactone + NADH + H+ (R03942, EC 1.1.1.173). Catalysed by L-rhamnose 1-dehydrogenase: BJP26_16645.
* L-Rhamnonate <=> 2-Dehydro-3-deoxy-L-rhamnonate. L-Rhamnonate <=> 2-Dehydro-3-deoxy-L-rhamnonate + H2O (R03774, EC 4.2.1.90). Catalysed by L-rhamnonate dehydratase: BJP26_16650.
* 2-Dehydro-3-deoxy-L-rhamnonate <=> 2,4-Diketo-3-deoxy-L-fuconate. 2-Dehydro-3-deoxy-L-rhamnonate + NAD+ <=> 2,4-Diketo-3-deoxy-L-fuconate + NADH + H+ (R11339, EC 1.1.1.401). Catalysed by 2-dehydro-3-deoxy-L-rhamnonate dehydrogenase (NAD+): BJP26_16660.
* 2,4-Diketo-3-deoxy-L-fuconate <=> (S)-Lactate. 2,4-Diketo-3-deoxy-L-fuconate + H2O <=> (S)-Lactate + Pyruvate (R10691, EC 3.7.1.26). Catalysed by 2,4-didehydro-3-deoxy-L-rhamnonate hydrolase: BJP26_16655.
* D-Mannonate <=> D-Fructuronate. D-Mannonate + NAD+ <=> D-Fructuronate + NADH + H+ (R02454, EC 1.1.1.57). Catalysed by fructuronate reductase: BJP26_13430.
* epsilon-Caprolactone <=> 6-Hydroxyhexanoic acid. epsilon-Caprolactone + H2O <=> 6-Hydroxyhexanoic acid (R03751, EC 3.1.1.17). Catalysed by gluconolactonase: BJP26_05195.
* N-Succinyl-LL-2,6-diaminoheptanedioate <=> LL-2,6-Diaminoheptanedioate. N-Succinyl-LL-2,6-diaminoheptanedioate + H2O <=> Succinate + LL-2,6-Diaminoheptanedioate (R02734, EC 3.5.1.18). Catalysed by succinyl-diaminopimelate desuccinylase: BJP26_18295.
* LL-2,6-Diaminoheptanedioate <=> meso-2,6-Diaminoheptanedioate (R02735, EC 5.1.1.7). Catalysed by diaminopimelate epimerase: BJP26_01190.
* meso-2,6-Diaminoheptanedioate <=> L-Lysine. meso-2,6-Diaminoheptanedioate <=> L-Lysine + CO2 (R00451, EC 4.1.1.20). Catalysed by diaminopimelate decarboxylase: BJP26_01495, BJP26_17235.
* D-Allose 6-phosphate <=> D-Allulose 6-phosphate (R09030, EC 5.3.1.6). Catalysed by ribose 5-phosphate isomerase B: BJP26_04485.
* 7-Methyl-3-oxo-6-octenoyl-CoA <=> 5-Methylhex-4-enoyl-CoA + Acetyl-CoA. 7-Methyl-3-oxo-6-octenoyl-CoA + CoA <=> 5-Methylhex-4-enoyl-CoA + Acetyl-CoA (R08091, EC 2.3.1.16). Catalysed by acetyl-CoA acyltransferase: BJP26_07840.
* (2E)-5-Methylhexa-2,4-dienoyl-CoA <=> 3-Hydroxy-5-methylhex-4-enoyl-CoA. (2E)-5-Methylhexa-2,4-dienoyl-CoA + H2O <=> 3-Hydroxy-5-methylhex-4-enoyl-CoA (R08093, EC 4.2.1.17). Catalysed by enoyl-CoA hydratase: BJP26_12920.
* 5-Methyl-3-oxo-4-hexenoyl-CoA <=> 3-Methylcrotonyl-CoA. 5-Methyl-3-oxo-4-hexenoyl-CoA + CoA <=> 3-Methylcrotonyl-CoA + Acetyl-CoA (R08095, EC 2.3.1.16). Catalysed by acetyl-CoA acyltransferase: BJP26_07840.
* O-Phospho-L-serine <=> 3-Phosphonooxypyruvate. O-Phospho-L-serine + 2-Oxoglutarate <=> 3-Phosphonooxypyruvate + L-Glutamate (R04173, EC 2.6.1.52). Catalysed by phosphoserine aminotransferase: BJP26_00110.
* 2,3,4,5-Tetrahydrodipicolinate <=> (2S,4S)-4-Hydroxy-2,3,4,5-tetrahydrodipicolinate. 2,3,4,5-Tetrahydrodipicolinate + NAD+ + H2O <=> (2S,4S)-4-Hydroxy-2,3,4,5-tetrahydrodipicolinate + NADH + H+ (R04198, EC 1.17.1.8). Catalysed by 4-hydroxy-tetrahydrodipicolinate reductase: BJP26_06450.
* 2,3,4,5-Tetrahydrodipicolinate <=> (2S,4S)-4-Hydroxy-2,3,4,5-tetrahydrodipicolinate. 2,3,4,5-Tetrahydrodipicolinate + NADP+ + H2O <=> (2S,4S)-4-Hydroxy-2,3,4,5-tetrahydrodipicolinate + NADPH + H+ (R04199, EC 1.17.1.8). Catalysed by 4-hydroxy-tetrahydrodipicolinate reductase: BJP26_06450.
* 3-Chloro-cis,cis-muconate <=> Protoanemonin. 3-Chloro-cis,cis-muconate <=> Protoanemonin + Hydrochloric acid + CO2 (R05390, EC 5.5.1.1). Catalysed by muconate cycloisomerase: BJP26_18625.
* Protoanemonin <=> cis-Acetylacrylate. Protoanemonin + H2O <=> cis-Acetylacrylate (R05510, EC 3.1.1.45). Catalysed by carboxymethylenebutenolidase: BJP26_03075, BJP26_03110, BJP26_04965.
* 2,3,4,5-Tetrahydrodipicolinate <=> N-Succinyl-2-L-amino-6-oxoheptanedioate. Succinyl-CoA + 2,3,4,5-Tetrahydrodipicolinate + H2O <=> CoA + N-Succinyl-2-L-amino-6-oxoheptanedioate (R04365, EC 2.3.1.117). Catalysed by 2,3,4,5-tetrahydropyridine-2,6-dicarboxylate N-succinyltransferase: BJP26_05560.
* N-Succinyl-LL-2,6-diaminoheptanedioate <=> N-Succinyl-2-L-amino-6-oxoheptanedioate. N-Succinyl-LL-2,6-diaminoheptanedioate + 2-Oxoglutarate <=> N-Succinyl-2-L-amino-6-oxoheptanedioate + L-Glutamate (R04475, EC 2.6.1.17). Catalysed by acetylornithine/N-succinyldiaminopimelate aminotransferase: BJP26_05835.
* cis-4-Carboxymethylenebut-2-en-4-olide <=> 2-Maleylacetate. cis-4-Carboxymethylenebut-2-en-4-olide + H2O <=> 2-Maleylacetate (R03893, EC 3.1.1.45). Catalysed by carboxymethylenebutenolidase: BJP26_03075, BJP26_03110, BJP26_04965.
* Ethanol <=> Acetaldehyde. Ethanol + 2 Ferricytochrome c <=> 2 Ferrocytochrome c + Acetaldehyde + 2 H+ (R05198, EC 1.1.2.8). Catalysed by alcohol dehydrogenase (cytochrome c): BJP26_09895.
* 2-Chloroethanol <=> Chloroacetaldehyde. 2-Chloroethanol + 2 Ferricytochrome c <=> Chloroacetaldehyde + 2 Ferrocytochrome c + 2 H+ (R05285, EC 1.1.2.8). Catalysed by alcohol dehydrogenase (cytochrome c): BJP26_09895.
* Chloroacetaldehyde <=> Chloroacetic acid. Chloroacetaldehyde + NAD+ + H2O <=> Chloroacetic acid + NADH + H+ (R05286, EC 1.2.1.3). Catalysed by aldehyde dehydrogenase (NAD+): BJP26_16120.
* Chloroacetic acid <=> Glycolate. Chloroacetic acid + H2O <=> Glycolate + Hydrochloric acid (R05287, EC 3.8.1.2). Catalysed by 2-haloacid dehalogenase: BJP26_02235.
* 4-Methylmuconolactone <=> 3-Methyl-cis,cis-hexadienedioate (R05300, EC 5.5.1.1). Catalysed by muconate cycloisomerase: BJP26_18625.
* trans-3-Chloro-2-propene-1-ol <=> trans-3-Chloroallyl aldehyde. trans-3-Chloro-2-propene-1-ol + NAD+ <=> trans-3-Chloroallyl aldehyde + NADH + H+ (R05233, EC 1.1.1.1). Catalysed by S-(hydroxymethyl)glutathione dehydrogenase / alcohol dehydrogenase: BJP26_10335, BJP26_10675, BJP26_15335, BJP26_15425; alcohol dehydrogenase, propanol-preferring: BJP26_06990, BJP26_19200.
* trans-3-Chloroallyl aldehyde <=> trans-3-Chloroacrylic acid. trans-3-Chloroallyl aldehyde + H2O <=> trans-3-Chloroacrylic acid + 2 H+ (R05237, EC 1.2.1.3). Catalysed by aldehyde dehydrogenase (NAD+): BJP26_16120.
* cis-3-Chloro-2-propene-1-ol <=> cis-3-Chloroallyl aldehyde. cis-3-Chloro-2-propene-1-ol + NAD+ <=> cis-3-Chloroallyl aldehyde + NADH + H+ (R05234, EC 1.1.1.1). Catalysed by S-(hydroxymethyl)glutathione dehydrogenase / alcohol dehydrogenase: BJP26_10335, BJP26_10675, BJP26_15335, BJP26_15425; alcohol dehydrogenase, propanol-preferring: BJP26_06990, BJP26_19200.
* cis-3-Chloroallyl aldehyde <=> cis-3-Chloroacrylic acid. cis-3-Chloroallyl aldehyde + H2O <=> cis-3-Chloroacrylic acid + 2 H+ (R05238, EC 1.2.1.3). Catalysed by aldehyde dehydrogenase (NAD+): BJP26_16120.
* Benzoylacetyl-CoA <=> Benzoyl-CoA. Benzoylacetyl-CoA + CoA <=> Benzoyl-CoA + Acetyl-CoA (R05506, EC 2.3.1.16). Catalysed by acetyl-CoA acyltransferase: BJP26_07840.
* 3-(3-Hydroxyphenyl)propanoic acid <=> 3-(2,3-Dihydroxyphenyl)propanoate. 3-(3-Hydroxyphenyl)propanoic acid + Oxygen + NADH + H+ <=> 3-(2,3-Dihydroxyphenyl)propanoate + H2O + NAD+ (R06786, EC 1.14.13.127). Catalysed by 3-(3-hydroxy-phenyl)propionate hydroxylase: BJP26_14910.
* Phenylpropanoate <=> cis-3-(Carboxy-ethyl)-3,5-cyclo-hexadiene-1,2-diol. Phenylpropanoate + Oxygen + NADH + H+ <=> cis-3-(Carboxy-ethyl)-3,5-cyclo-hexadiene-1,2-diol + NAD+ (R06782, EC 1.14.12.19). Catalysed by 3-phenylpropionate/trans-cinnamate dioxygenase ferredoxin reductase component: BJP26_09355.
* 4-Chlorocatechol <=> 3-Chloro-cis,cis-muconate. 4-Chlorocatechol + Oxygen <=> 3-Chloro-cis,cis-muconate (R04258, EC 1.13.11.1). Catalysed by catechol 1,2-dioxygenase: BJP26_18635.
* cis-2-Chloro-4-carboxymethylenebut-2-en-1,4-olide <=> 2-Chloromaleylacetate. cis-2-Chloro-4-carboxymethylenebut-2-en-1,4-olide + H2O <=> 2-Chloromaleylacetate (R05511, EC 3.1.1.45). Catalysed by carboxymethylenebutenolidase: BJP26_03075, BJP26_03110, BJP26_04965.
* trans-4-Carboxymethylenebut-2-en-4-olide <=> 2-Maleylacetate. trans-4-Carboxymethylenebut-2-en-4-olide + H2O <=> 2-Maleylacetate (R06838, EC 3.1.1.45). Catalysed by carboxymethylenebutenolidase: BJP26_03075, BJP26_03110, BJP26_04965.
* 2,5-Dichloro-carboxymethylenebut-2-en-4-olide <=> 2,5-Dichloro-4-oxohex-2-enedioate. 2,5-Dichloro-carboxymethylenebut-2-en-4-olide + H2O <=> 2,5-Dichloro-4-oxohex-2-enedioate (R06835, EC 3.1.1.45). Catalysed by carboxymethylenebutenolidase: BJP26_03075, BJP26_03110, BJP26_04965.
* 4'-Hydroxyacetophenone <=> 4-Hydroxyphenyl acetate. 4'-Hydroxyacetophenone + NADPH + H+ + Oxygen <=> 4-Hydroxyphenyl acetate + NADP+ + H2O (R06892, EC 1.14.13.84). Catalysed by 4-hydroxyacetophenone monooxygenase: BJP26_18750.
* 1-Hydroxymethylnaphthalene <=> 1-Naphthaldehyde. 1-Hydroxymethylnaphthalene + NAD+ <=> 1-Naphthaldehyde + NADH + H+ (R06917, EC 1.1.1.1). Catalysed by S-(hydroxymethyl)glutathione dehydrogenase / alcohol dehydrogenase: BJP26_10335, BJP26_10675, BJP26_15335, BJP26_15425; alcohol dehydrogenase, propanol-preferring: BJP26_06990, BJP26_19200.
* (2-Naphthyl)methanol <=> 2-Naphthaldehyde. (2-Naphthyl)methanol + NAD+ <=> 2-Naphthaldehyde + NADH + H+ (R06927, EC 1.1.1.1). Catalysed by S-(hydroxymethyl)glutathione dehydrogenase / alcohol dehydrogenase: BJP26_10335, BJP26_10675, BJP26_15335, BJP26_15425; alcohol dehydrogenase, propanol-preferring: BJP26_06990, BJP26_19200.
* 2-Phenylacetamide <=> Phenylacetic acid. 2-Phenylacetamide + H2O <=> Phenylacetic acid + Ammonia (R02540, EC 3.5.1.4). Catalysed by amidase: BJP26_10295, BJP26_15985.
* Thiobenzamide <=> Thiobenzamide S-oxide. Thiobenzamide + Oxygen + NADPH + H+ <=> Thiobenzamide S-oxide + NADP+ + H2O (R07836, EC 1.14.13.-). Catalysed by monooxygenase: BJP26_17125.
* Thiobenzamide S-oxide <=> Thiobenzamide S,S-dioxide. Thiobenzamide S-oxide + NADPH + H+ + Oxygen <=> Thiobenzamide S,S-dioxide + NADP+ + H2O (R07837, EC 1.14.13.-). Catalysed by monooxygenase: BJP26_17125.
* Benzamide <=> Benzoate. Benzamide + H2O <=> Benzoate + Ammonia (R05590, EC 3.5.1.4). Catalysed by amidase: BJP26_10295, BJP26_15985.
* Trinitrotoluene <=> 4-Hydroxylamino-2,6-dinitrotoluene. Trinitrotoluene + 2 NADPH + 2 H+ <=> 4-Hydroxylamino-2,6-dinitrotoluene + 2 NADP+ + H2O (R08014, EC 1.-.-.-). Catalysed by N-ethylmaleimide reductase: BJP26_06925.
* Trinitrotoluene <=> 4-Hydroxylamino-2,6-dinitrotoluene. Trinitrotoluene + 2 NADH + 2 H+ <=> 4-Hydroxylamino-2,6-dinitrotoluene + 2 NAD+ + H2O (R08017, EC 1.-.-.-). Catalysed by N-ethylmaleimide reductase: BJP26_06925.
* Trinitrotoluene <=> 2-Hydroxylamino-4,6-dinitrotoluene. Trinitrotoluene + 2 NADH + 2 H+ <=> 2-Hydroxylamino-4,6-dinitrotoluene + 2 NAD+ + H2O (R08042, EC 1.-.-.-). Catalysed by N-ethylmaleimide reductase: BJP26_06925.
* 3-Fluorocatechol <=> 2-Fluoro-cis,cis-muconate. 3-Fluorocatechol + Oxygen <=> 2-Fluoro-cis,cis-muconate (R08114, EC 1.13.11.1). Catalysed by catechol 1,2-dioxygenase: BJP26_18635.
* 5-Fluoromuconolactone <=> 2-Maleylacetate. 5-Fluoromuconolactone + H2O <=> 2-Maleylacetate + Hydrofluoric acid (R08120, EC 3.1.1.45). Catalysed by carboxymethylenebutenolidase: BJP26_03075, BJP26_03110, BJP26_04965.
* 4-Fluorocatechol <=> 3-Fluoro-cis,cis-muconate. 4-Fluorocatechol + Oxygen <=> 3-Fluoro-cis,cis-muconate (R08115, EC 1.13.11.1). Catalysed by catechol 1,2-dioxygenase: BJP26_18635.
* 3-Fluoro-cis,cis-muconate <=> 4-Fluoromuconolactone (R08116, EC 5.5.1.1). Catalysed by muconate cycloisomerase: BJP26_18625.
* 4-Fluoromuconolactone <=> 2-Maleylacetate. 4-Fluoromuconolactone + H2O <=> 2-Maleylacetate + Hydrofluoric acid (R08121, EC 3.1.1.45). Catalysed by carboxymethylenebutenolidase: BJP26_03075, BJP26_03110, BJP26_04965.
* Tetrachlorocatechol <=> Tetrachloro-cis,cis-muconate. Tetrachlorocatechol + Oxygen <=> Tetrachloro-cis,cis-muconate (R09134, EC 1.13.11.1). Catalysed by catechol 1,2-dioxygenase: BJP26_18635.
* 2,3,5-Trichlorodienelactone <=> 2,3,5-Trichloromaleylacetate. 2,3,5-Trichlorodienelactone + H2O <=> 2,3,5-Trichloromaleylacetate (R09136, EC 3.1.1.45). Catalysed by carboxymethylenebutenolidase: BJP26_03075, BJP26_03110, BJP26_04965.
* 3-Chloro-2-methyldienelactone <=> 3-Chloro-2-methylmaleylacetate. 3-Chloro-2-methyldienelactone + H2O <=> 3-Chloro-2-methylmaleylacetate (R09220, EC 3.1.1.45). Catalysed by carboxymethylenebutenolidase: BJP26_03075, BJP26_03110, BJP26_04965.
* 2-Chloro-5-methyl-cis-dienelactone <=> 2-Chloro-5-methylmaleylacetate. 2-Chloro-5-methyl-cis-dienelactone + H2O <=> 2-Chloro-5-methylmaleylacetate (R09222, EC 3.1.1.45). Catalysed by carboxymethylenebutenolidase: BJP26_03075, BJP26_03110, BJP26_04965.
* Methanesulfonic acid <=> Sulfite. Methanesulfonic acid + Reduced FMN + Oxygen <=> FMN + Sulfite + H2O + Formaldehyde (R10206, EC 1.14.14.34, 1.14.14.5). Catalysed by FMN reductase: BJP26_02470.
* L-Rhamnose <=> L-Rhamnono-1,4-lactone. L-Rhamnose + NADP+ <=> L-Rhamnono-1,4-lactone + NADPH + H+ (R10788, EC 1.1.1.377, 1.1.1.378). Catalysed by L-rhamnose 1-dehydrogenase: BJP26_16645.
* L-Rhamnose <=> L-Rhamnono-1,4-lactone. L-Rhamnose + NAD+ <=> L-Rhamnono-1,4-lactone + NADH + H+ (R10995, EC 1.1.1.378). Catalysed by L-rhamnose 1-dehydrogenase: BJP26_16645.
* 3,24-Dioxocholest-4-en-26-oyl-CoA <=> 3-Oxochol-4-en-24-oyl-CoA. 3,24-Dioxocholest-4-en-26-oyl-CoA + CoA <=> 3-Oxochol-4-en-24-oyl-CoA + Propanoyl-CoA (R13467, EC 2.3.1.16). Catalysed by acetyl-CoA acyltransferase: BJP26_07840.
* 3,22-Dioxochol-4-en-24-oyl-CoA <=> 3-Oxopregnene-20-carboxyl-CoA. 3,22-Dioxochol-4-en-24-oyl-CoA + CoA <=> 3-Oxopregnene-20-carboxyl-CoA + Acetyl-CoA (R13471, EC 2.3.1.16). Catalysed by acetyl-CoA acyltransferase: BJP26_07840.
* 3-[(3aS,4S,5R,7aS)-5-Hydroxy-7a-methyl-1-oxooctahydro-1H-inden-4-yl]-3-oxopropanoyl-CoA <=> (3aS,4S,5R,7aS)-5-Hydroxy-7a-methyl-1-oxooctahydro-1H-indene-4-carboxyl-CoA + Acetyl-CoA. 3-[(3aS,4S,5R,7aS)-5-Hydroxy-7a-methyl-1-oxooctahydro-1H-inden-4-yl]-3-oxopropanoyl-CoA + CoA <=> (3aS,4S,5R,7aS)-5-Hydroxy-7a-methyl-1-oxooctahydro-1H-indene-4-carboxyl-CoA + Acetyl-CoA (R13479, EC 2.3.1.16). Catalysed by acetyl-CoA acyltransferase: BJP26_07840.
* 9-Carboxy-6-methyl-3,7-dioxononanoyl-CoA <=> 7-Carboxy-4-methyl-5-oxoheptanoyl-CoA. 9-Carboxy-6-methyl-3,7-dioxononanoyl-CoA + CoA <=> 7-Carboxy-4-methyl-5-oxoheptanoyl-CoA + Acetyl-CoA (R13483, EC 2.3.1.16). Catalysed by acetyl-CoA acyltransferase: BJP26_07840.

Other genes on the map
* BJP26_13410: 5-dehydro-4-deoxy-D-glucuronate isomerase [K01815; EC 5.3.1.17]
* BJP26_16670: 5-dehydro-4-deoxy-D-glucuronate isomerase [K01815; EC 5.3.1.17]
* BJP26_16270: ferredoxin [K04755]
* BJP26_09640: alkanesulfonate monooxygenase [K17228; EC 1.14.14.35]

The pathway described above: Microbial metabolism in diverse environments - Sphingomonas melonis
KEGG pathway smy01120

Modules complete in this genome
* Pentose phosphate pathway (Pentose phosphate cycle) (M00004)
* Pentose phosphate pathway, oxidative phase, glucose-6P => ribulose-5P (M00006)
* Pentose phosphate pathway, non-oxidative phase, fructose-6P => ribose-5P (M00007)
* Entner-Doudoroff pathway, glucose-6P => glyceraldehyde-3P + pyruvate (M00008)
* Catechol ortho-cleavage, catechol => 3-oxoadipate (M00568)
* CAM (Crassulacean acid metabolism), dark (M00168)
* CAM (Crassulacean acid metabolism), light (M00169)
* Methylcitrate cycle (M00982)
